De Novo Triacylglycerol Biosynthesis TG(16:0/20:2(11Z,14Z)/22:2(13Z,16Z)) (SMP0065360, PW066370)

Organism: Mus musculus
Category: Metabolic

Summary:
A triglyceride (TG, triacylglycerol, TAG, or triacylglyceride) is an ester derived from glycerol and three fatty acids. Triglycerides are the main constituents of body fat in humans and other animals, as well as vegetable fat. They are also present in the blood to enable the bidirectional transference of adipose fat and blood glucose from the liver, and are a major component of human skin oils (Wikipedia). De novo biosynthesis of triglycerides is also known as the phosphatidic acid pathway, and it is mainly associated with the liver and adipose tissue. All membrane-localized enzymes are coloured dark green in the image. First, dihydroxyacetone phosphate (or glycerone phosphate) from glycolysis is used by the cytosolic enzyme glycerol-3-phosphate dehydrogenase [NAD(+)] to synthesize sn-glycerol 3-phosphate. Second, the mitochondrial outer membrane enzyme glycerol-3-phosphate acyltransferase esterifies an acyl-group to the sn-1 position of sn-glycerol 3-phosphate to form 1-acyl-sn-glycerol 3-phosphate (lysophosphatidic acid or LPA). The next three steps are localized to the endoplasmic reticulum membrane. The enzyme 1-acyl-sn-glycerol-3-phosphate acyltransferase converts LPA into phosphatidic acid (1,2-diacyl-sn-glycerol 3-phosphate) by esterifying an acyl-group to the sn-2 position of the glycerol backbone. Next, magnesium-dependent phosphatidate phosphatase catalyzes the conversion of phosphatidic acid into diacylglycerol. Last, the enzyme diacylglycerol O-acyltransferase synthesizes triacylglycerol from diacylglycerol and a fatty acyl-CoA.

Proteins:
Diacylglycerol O-acyltransferase 1 (Dgat1, Q9Z2A7); Glycerol-3-phosphate acyltransferase 1, mitochondrial (Gpam, Q61586); Phosphatidate phosphatase LPIN1 (Lpin1, Q91ZP3); 1-acyl-sn-glycerol-3-phosphate acyltransferase beta (Agpat2, Q8K3K7); Glycerol-3-phosphate dehydrogenase [NAD(+)], cytoplasmic (Gpd1, P13707)

Metabolites:
Coenzyme A; DG(16:0/20:2(11Z,14Z)/0:0); Dihydroxyacetone phosphate; Docosadienoyl-CoA; Eicosadienoyl-CoA; Glycerol 3-phosphate; Hydrogen Ion; LPA(16:0/0:0); NAD; NADH; PA(16:0/20:2(11Z,14Z)); Palmityl-CoA; Phosphate; TG(16:0/20:2(11Z,14Z)/22:2(13Z,16Z)); Water

Steps:
1. NADH + Dihydroxyacetone phosphate + Hydrogen Ion => NAD + Glycerol 3-phosphate; catalysed by Glycerol-3-phosphate dehydrogenase [NAD(+)], cytoplasmic (Gpd1)
2. Palmityl-CoA + Glycerol 3-phosphate => Coenzyme A + LPA(16:0/0:0); catalysed by Glycerol-3-phosphate acyltransferase 1, mitochondrial (Gpam)
3. Transport: LPA(16:0/0:0) [Mitochondrial Outer Membrane] => LPA(16:0/0:0) [Endoplasmic Reticulum Membrane]
4. LPA(16:0/0:0) + Eicosadienoyl-CoA => Coenzyme A + PA(16:0/20:2(11Z,14Z)); catalysed by 1-acyl-sn-glycerol-3-phosphate acyltransferase beta (Agpat2)
5. Water + PA(16:0/20:2(11Z,14Z)) => DG(16:0/20:2(11Z,14Z)/0:0) + Phosphate; catalysed by Phosphatidate phosphatase LPIN1 (Lpin1)
6. DG(16:0/20:2(11Z,14Z)/0:0) + Docosadienoyl-CoA => Coenzyme A + TG(16:0/20:2(11Z,14Z)/22:2(13Z,16Z)); catalysed by Diacylglycerol O-acyltransferase 1 (Dgat1)

Linked pathways:
Glycolysis via Dihydroxyacetone phosphate